AGORA2 Bacillus cereus FRI 35: Thiamine metabolism
Organism: Bacillus cereus FRI 35
18 reactions and 27 genes.

- 5-amino-1-(5-phospho-D-ribosyl)imidazole + H2O → 4-Amino-5-hydroxymethyl-2-methylpyrimidine + glycolaldehyde + 0.5 O2 + phosphate in the cytosol. 4-amino-5-hydroxymethyl-2-methylpyrimidine synthetase, encoded by BCK_RS09775.
- 4-Amino-5-hydroxymethyl-2-methylpyrimidine + ATP → 4-Amino-2-methyl-5-phosphomethylpyrimidine + ADP + H+ in the cytosol. hydroxymethylpyrimidine kinase (ATP) (EC 2.7.1.49), encoded by BCK_RS04460.
- 4-Amino-2-methyl-5-phosphomethylpyrimidine + ATP → 2-Methyl-4-amino-5-hydroxymethylpyrimidine diphosphate + ADP in the cytosol. phosphomethylpyrimidine kinase (EC 2.7.4.7), encoded by 1217984.3.901_18.peg.
- 2-Methyl-4-amino-5-hydroxymethylpyrimidine diphosphate + 4-Methyl-5-(2-phosphoethyl)-thiazole + H+ → Diphosphate + Thiamin monophosphate in the cytosol. thiamine-phosphate diphosphorylase (EC 2.5.1.3), encoded by BCK_RS06165.
- ATP + Thiamin monophosphate → ADP + Thiamine diphosphate in the cytosol. thiamine-phosphate kinase (EC 2.7.4.16), no gene assigned.
- 2-Methyl-4-amino-5-hydroxymethylpyrimidine diphosphate + 4-Methyl-5-[2-(phosphonooxy)ethyl]-1,3-thiazole-2-carboxylate + 2 H+ ⇌ CO2 + Diphosphate + Thiamin monophosphate in the cytosol. Thiamine-phosphate diphosphorylase, encoded by 1217984.3.1205_5.peg.
- 5-amino-1-(5-phospho-D-ribosyl)imidazole + H2O + NAD+ → 4-Amino-2-methyl-5-phosphomethylpyrimidine + 2 Formate + 3 H+ + NADH in the cytosol. 4-amino-2-methyl-5-phosphomethylpyrimidine synthetase, no gene assigned.
- 5-amino-1-(5-phospho-D-ribosyl)imidazole + S-Adenosyl-L-methionine → 4-Amino-2-methyl-5-phosphomethylpyrimidine + carbon monoxide + 5-Deoxyadenosine + Formate + 2 H+ + L-methionine in the cytosol. 4-amino-2-methyl-5-phosphomethylpyrimidine synthetase, encoded by 1217984.3.1868_16.peg.
- Glycine + O2 → Hydrogen peroxide + Iminoglycine in the cytosol. Glycine oxidase (EC 1.4.3.19), encoded by 1217984.3.905.peg.
- 1-deoxy-D-xylulose 5-phosphate + Iminoglycine + Thiocarboxy-[ThiS protein] ⇌ 2-[(2R,5Z)-2-Carboxy-4-methylthiazol-5(2H)-ylidene]ethyl phosphate + 2 H2O + H+ + [ThiS protein] in the cytosol. Thiazole synthase, encoded by 1217984.3.903.peg.
- Glycine + H2O + O2 → glyoxylate + Hydrogen peroxide + Ammonium in the cytosol. Glycine oxidase (EC 1.4.3.19, 1.4.3.3), encoded by BCK_RS04480 or WP_000335168.1.
- Adenylyl-[ThiS protein] + S-sulfanylcysteine-[IscS protein] + NADPH ⇌ AMP + HS-[IscS protein] + NADP+ + Thiocarboxy-[ThiS protein] in the cytosol. tRNA uracil 4-sulfurtransferase, encoded by 1217984.3.2417_21.peg.
- H2O + thiamine(1+) triphosphate(4-) → H+ + phosphate + Thiamine diphosphate in the cytosol. Thiamine-Triphosphatase (EC 3.6.1.28), encoded by WP_000786130.1.
- ATP + L-cysteine + 1-deoxy-D-xylulose 5-phosphate + L-tyrosine → 4-Hydroxy-benzyl alcohol + 4-Methyl-5-(2-phosphoethyl)-thiazole + L-alanine + AMP + CO2 + H2O + H+ + Diphosphate in the cytosol. thiazole phosphate synthesis, encoded by BCK_RS04470 and unknown genes and BCK_RS04465 and BCK_RS04475 and (WP_001020761.1 or WP_000973788.1 or BCK_RS13845 or WP_000439902.1 or BCK_RS13670).
- ATP + Thiamin → AMP + H+ + Thiamine diphosphate in the cytosol. Thiamin Pyrophosphokinase (Ec 2.7.6.2), encoded by BCK_RS16620.
- ATP + Thiamin → ADP + H+ + Thiamin monophosphate in the cytosol. thiamine kinase (EC 2.7.1.89), encoded by WP_001068606.1.
- H2O + Thiamin → 4-Amino-5-hydroxymethyl-2-methylpyrimidine + 4-Methyl-5-(2-hydroxyethyl)-thiazole + H+ in the cytosol. thiaminase (EC 3.5.99.2), encoded by BCK_RS22350 or (WP_001024206.1 or BCK_RS15600).
- 4-Methyl-5-(2-hydroxyethyl)-thiazole + ATP → 4-Methyl-5-(2-phosphoethyl)-thiazole + ADP + H+ in the cytosol. hydroxyethylthiazole kinase (EC 2.7.1.50), encoded by WP_001056111.1 or BCK_RS06170.

Genes: BCK_RS09775, 1217984.3.1868_16.peg, 1217984.3.903.peg, 1217984.3.905.peg, BCK_RS04480, WP_000335168.1, WP_001056111.1, BCK_RS06170, BCK_RS04460, 1217984.3.901_18.peg, 1217984.3.2417_21.peg, WP_000786130.1, BCK_RS04470, BCK_RS04465, BCK_RS04475, WP_001020761.1, WP_000973788.1, BCK_RS13845, WP_000439902.1, BCK_RS13670, BCK_RS16620, WP_001068606.1, BCK_RS22350, WP_001024206.1, BCK_RS15600, BCK_RS06165, 1217984.3.1205_5.peg